Pathway: Biosynthesis of secondary metabolites - Cupriavidus sp. Agwp_2 (part 2 of 3)
KEGG pathway cupa01110
Organism: Cupriavidus sp. Agwp_2 (Prokaryotes > Bacteria > Betaproteobacteria > Cupriavidus)
Genes are placed on KEGG's reference pathway by orthology. The organism may not use every step.

C5 isoprenoid biosynthesis, non-mevalonate pathway (module M00096, partly present)
(2) 1-Deoxy-D-xylulose 5-phosphate <=> 2-C-Methyl-D-erythritol 4-phosphate. 2-C-Methyl-D-erythritol 4-phosphate + NADP+ <=> 1-Deoxy-D-xylulose 5-phosphate + NADPH + H+ (R05688, EC 1.1.1.267). Catalysed by 1-deoxy-D-xylulose-5-phosphate reductoisomerase: ispC (LPA45_09030).
(3) 2-C-Methyl-D-erythritol 4-phosphate <=> 4-(Cytidine 5'-diphospho)-2-C-methyl-D-erythritol. 2-C-Methyl-D-erythritol 4-phosphate + CTP <=> 4-(Cytidine 5'-diphospho)-2-C-methyl-D-erythritol + Diphosphate (R05633, EC 2.7.7.60). Catalysed by 2-C-methyl-D-erythritol 4-phosphate cytidylyltransferase: ispD (LPA45_06565).
(4) 4-(Cytidine 5'-diphospho)-2-C-methyl-D-erythritol <=> 2-Phospho-4-(cytidine 5'-diphospho)-2-C-methyl-D-erythritol. 4-(Cytidine 5'-diphospho)-2-C-methyl-D-erythritol + ATP <=> 2-Phospho-4-(cytidine 5'-diphospho)-2-C-methyl-D-erythritol + ADP (R05634, EC 2.7.1.148). Catalysed by 4-diphosphocytidyl-2-C-methyl-D-erythritol kinase: ispE (LPA45_01665).
(5) 2-Phospho-4-(cytidine 5'-diphospho)-2-C-methyl-D-erythritol <=> 2-C-Methyl-D-erythritol 2,4-cyclodiphosphate. 2-Phospho-4-(cytidine 5'-diphospho)-2-C-methyl-D-erythritol <=> 2-C-Methyl-D-erythritol 2,4-cyclodiphosphate + CMP (R05637, EC 4.6.1.12). Catalysed by 2-C-methyl-D-erythritol 2,4-cyclodiphosphate synthase: ispF (LPA45_06570).
(6) 2-C-Methyl-D-erythritol 2,4-cyclodiphosphate <=> 1-Hydroxy-2-methyl-2-butenyl 4-diphosphate. 2-C-Methyl-D-erythritol 2,4-cyclodiphosphate + 2 Reduced ferredoxin <=> 1-Hydroxy-2-methyl-2-butenyl 4-diphosphate + H2O + 2 Oxidized ferredoxin (R08689, EC 1.17.7.1). Catalysed by (E)-4-hydroxy-3-methylbut-2-enyl-diphosphate synthase: ispG (LPA45_10845). Alternatively: 1-Hydroxy-2-methyl-2-butenyl 4-diphosphate + H2O + Oxidized flavodoxin <=> 2-C-Methyl-D-erythritol 2,4-cyclodiphosphate + Reduced flavodoxin (R10859, EC 1.17.7.3). Catalysed by (E)-4-hydroxy-3-methylbut-2-enyl-diphosphate synthase: ispG.
(7) 1-Hydroxy-2-methyl-2-butenyl 4-diphosphate <=> Isopentenyl diphosphate. 1-Hydroxy-2-methyl-2-butenyl 4-diphosphate + 2 Reduced ferredoxin + 2 H+ <=> Isopentenyl diphosphate + 2 Oxidized ferredoxin + H2O (R05884, EC 1.17.7.4). Catalysed by 4-hydroxy-3-methylbut-2-en-1-yl diphosphate reductase: ispH (LPA45_14025), ispH (LPA45_28480).
(8) Isopentenyl diphosphate <=> Dimethylallyl diphosphate. Reaction R01123. No gene is listed for this step.

Lysine biosynthesis, DAP aminotransferase pathway, aspartate => lysine (module M00527, partly present)
(1) L-Aspartate <=> 4-Phospho-L-aspartate. Reaction R00480 (LPA45_05645), as in step 1 of module M00018.
(2) 4-Phospho-L-aspartate <=> L-Aspartate 4-semialdehyde. Reaction R02291 (asd), as in step 2 of module M00018.
(3) L-Aspartate 4-semialdehyde <=> (2S,4S)-4-Hydroxy-2,3,4,5-tetrahydrodipicolinate. L-Aspartate 4-semialdehyde + Pyruvate <=> (2S,4S)-4-Hydroxy-2,3,4,5-tetrahydrodipicolinate + H2O (R10147, EC 4.3.3.7). Catalysed by 4-hydroxy-tetrahydrodipicolinate synthase: dapA (LPA45_05535).
(4) (2S,4S)-4-Hydroxy-2,3,4,5-tetrahydrodipicolinate <=> 2,3,4,5-Tetrahydrodipicolinate. 2,3,4,5-Tetrahydrodipicolinate + NAD+ + H2O <=> (2S,4S)-4-Hydroxy-2,3,4,5-tetrahydrodipicolinate + NADH + H+ (R04198, EC 1.17.1.8). Catalysed by 4-hydroxy-tetrahydrodipicolinate reductase: dapB (LPA45_14580), dapB (LPA45_15800). Alternatively: 2,3,4,5-Tetrahydrodipicolinate + NADP+ + H2O <=> (2S,4S)-4-Hydroxy-2,3,4,5-tetrahydrodipicolinate + NADPH + H+ (R04199, EC 1.17.1.8). Catalysed by 4-hydroxy-tetrahydrodipicolinate reductase: dapB.
(5) 2,3,4,5-Tetrahydrodipicolinate <=> LL-2,6-Diaminoheptanedioate. Reaction R07613. No gene is listed for this step.
(6) LL-2,6-Diaminoheptanedioate <=> meso-2,6-Diaminoheptanedioate (R02735, EC 5.1.1.7). Catalysed by diaminopimelate epimerase: dapF (LPA45_00920).
(7) meso-2,6-Diaminoheptanedioate <=> L-Lysine. meso-2,6-Diaminoheptanedioate <=> L-Lysine + CO2 (R00451, EC 4.1.1.20). Catalysed by diaminopimelate decarboxylase: lysA (LPA45_16250).

Pantothenate biosynthesis, valine/L-aspartate => pantothenate (module M00119, partly present)
(1) L-Valine <=> 3-Methyl-2-oxobutanoic acid. Reaction R01214 (LPA45_02715), as in step 5 of module M00019.
(2) 3-Methyl-2-oxobutanoic acid <=> 2-Dehydropantoate. 5,10-Methylenetetrahydrofolate + 3-Methyl-2-oxobutanoic acid + H2O <=> Tetrahydrofolate + 2-Dehydropantoate (R01226, EC 2.1.2.11). Catalysed by 3-methyl-2-oxobutanoate hydroxymethyltransferase: panB (LPA45_14300).
(3) 2-Dehydropantoate <=> (R)-Pantoate. (R)-Pantoate + NADP+ <=> 2-Dehydropantoate + NADPH + H+ (R02472, EC 1.1.1.169). Catalysed by 2-dehydropantoate 2-reductase: LPA45_07935, LPA45_29940.
(4) New starting compound: L-Aspartate <=> beta-Alanine. Reaction R00489. No gene is listed for this step.
(5) (R)-Pantoate + beta-Alanine <=> Pantothenate. ATP + (R)-Pantoate + beta-Alanine <=> AMP + Diphosphate + Pantothenate (R02473, EC 6.3.2.1). Catalysed by pantoate--beta-alanine ligase: panC (LPA45_13655).

Trehalose biosynthesis, D-glucose-1P => trehalose (module M00565, partly present)
(1) D-Glucose 1-phosphate <=> ADP-glucose. Reaction R00948. No gene is listed for this step.
(2) ADP-glucose <=> Amylose. Reaction R02421. No gene is listed for this step.
(3) Amylose <=> Starch (R02110, EC 2.4.1.18). Catalysed by 1,4-alpha-glucan branching enzyme: glgB (LPA45_18170).
(4) Starch <=> Maltodextrin. Starch + n H2O <=> (n+1) Maltodextrin (R11261, EC 3.2.1.68). Catalysed by isoamylase: glgX (LPA45_18165).
(5) Maltodextrin <=> 1-alpha-D-[(1->4)-alpha-D-Glucosyl](n-1)-alpha-D-glucopyranoside (R01824, EC 5.4.99.15). Catalysed by (1->4)-alpha-D-glucan 1-alpha-D-glucosylmutase: treY (LPA45_18145).
(6) 1-alpha-D-[(1->4)-alpha-D-Glucosyl](n-1)-alpha-D-glucopyranoside <=> alpha,alpha-Trehalose. 1-alpha-D-[(1->4)-alpha-D-Glucosyl](n-1)-alpha-D-glucopyranoside + H2O <=> alpha,alpha-Trehalose + Maltodextrin (R11256, EC 3.2.1.141). Catalysed by maltooligosyltrehalose trehalohydrolase: treZ (LPA45_18150).

dTDP-L-Rha biosynthesis, Glc-1P => dTDP-L-Rha (module M00793, partly present)
(1) D-Glucose 1-phosphate <=> dTDP-glucose. dTTP + D-Glucose 1-phosphate <=> Diphosphate + dTDP-glucose (R02328, EC 2.7.7.24). Catalysed by glucose-1-phosphate thymidylyltransferase: rfbA (LPA45_13435).
(2) dTDP-glucose <=> dTDP-4-oxo-6-deoxy-D-glucose. dTDP-glucose <=> dTDP-4-oxo-6-deoxy-D-glucose + H2O (R06513, EC 4.2.1.46). Catalysed by dTDP-glucose 4,6-dehydratase: rfbB (LPA45_13445).
(3) dTDP-4-oxo-6-deoxy-D-glucose <=> dTDP-4-dehydro-beta-L-rhamnose. Reaction R06514. No gene is listed for this step.
(4) dTDP-4-dehydro-beta-L-rhamnose <=> dTDP-L-rhamnose. dTDP-L-rhamnose + NADP+ <=> dTDP-4-dehydro-beta-L-rhamnose + NADPH + H+ (R02777, EC 1.1.1.133). Catalysed by dTDP-4-dehydrorhamnose reductase: rfbD (LPA45_13440).

C10-C20 isoprenoid biosynthesis, bacteria (module M00364, partly present)
(1) Dimethylallyl diphosphate + Isopentenyl diphosphate <=> Geranyl diphosphate. Dimethylallyl diphosphate + Isopentenyl diphosphate <=> Diphosphate + Geranyl diphosphate (R01658, EC 2.5.1.1). Catalysed by farnesyl diphosphate synthase: LPA45_12585.
(2) Geranyl diphosphate + Isopentenyl diphosphate <=> trans,trans-Farnesyl diphosphate. Geranyl diphosphate + Isopentenyl diphosphate <=> Diphosphate + trans,trans-Farnesyl diphosphate (R02003, EC 2.5.1.10). Catalysed by farnesyl diphosphate synthase: LPA45_12585.
(3) trans,trans-Farnesyl diphosphate + Isopentenyl diphosphate <=> Geranylgeranyl diphosphate. Reaction R02061. No gene is listed for this step.

Further reactions
  3-Oxo-OPC8-CoA <=> OPC6-CoA. OPC6-CoA + Acetyl-CoA <=> CoA + 3-Oxo-OPC8-CoA (R07891, EC 2.3.1.16). Catalysed by acetyl-CoA acyltransferase: LPA45_02170, LPA45_06850, LPA45_08605, LPA45_23515, LPA45_23930, LPA45_23960.
  3-Oxo-OPC6-CoA <=> OPC4-CoA. OPC4-CoA + Acetyl-CoA <=> CoA + 3-Oxo-OPC6-CoA (R07895, EC 2.3.1.16). Catalysed by acetyl-CoA acyltransferase: LPA45_02170, LPA45_06850, LPA45_08605, LPA45_23515, LPA45_23930, LPA45_23960.
  3-Oxo-OPC4-CoA <=> (+)-7-Isojasmonic acid CoA. (+)-7-Isojasmonic acid CoA + Acetyl-CoA <=> CoA + 3-Oxo-OPC4-CoA (R07899, EC 2.3.1.16). Catalysed by acetyl-CoA acyltransferase: LPA45_02170, LPA45_06850, LPA45_08605, LPA45_23515, LPA45_23930, LPA45_23960.
  Geranylgeranyl diphosphate <=> Prephytoene diphosphate. 2 Geranylgeranyl diphosphate <=> Diphosphate + Prephytoene diphosphate (R02065, EC 2.5.1.32). Catalysed by 15-cis-phytoene synthase: hpnD (LPA45_06610).
  Prephytoene diphosphate <=> 15-cis-Phytoene. Prephytoene diphosphate <=> Diphosphate + 15-cis-Phytoene (R04218, EC 2.5.1.32). Catalysed by 15-cis-phytoene synthase: hpnD.
  Acetyl-CoA <=> Acetoacetyl-CoA. 2 Acetyl-CoA <=> CoA + Acetoacetyl-CoA (R00238, EC 2.3.1.16, 2.3.1.9). Catalysed by acetyl-CoA C-acetyltransferase: LPA45_00645, LPA45_06485, LPA45_06510, LPA45_18950, LPA45_19395; acetyl-CoA acyltransferase: LPA45_02170, LPA45_06850, LPA45_08605, LPA45_23515, LPA45_23930, LPA45_23960.
  (S)-3-Hydroxy-3-methylglutaryl-CoA <=> (R)-Mevalonate. (R)-Mevalonate + CoA + 2 NAD+ <=> (S)-3-Hydroxy-3-methylglutaryl-CoA + 2 NADH + 2 H+ (R02081, EC 1.1.1.88). Catalysed by hydroxymethylglutaryl-CoA reductase: LPA45_27635.
  trans-Anhydromevalonate 5-phosphate <=> Isopentenyl phosphate. trans-Anhydromevalonate 5-phosphate <=> Isopentenyl phosphate + CO2 (R12895, EC 4.1.1.126). Catalysed by flavin prenyltransferase: LPA45_15775.
  5-Methylphenazine-1-carboxylate <=> Pyocyanine. 5-Methylphenazine-1-carboxylate + NADH + Oxygen <=> Pyocyanine + NAD+ + CO2 + H2O (R11346, EC 1.14.13.218). Catalysed by 5-methylphenazine-1-carboxylate 1-monooxygenase: LPA45_02800.
  Demethylmenaquinol <=> Menaquinol. Demethylmenaquinol + S-Adenosyl-L-methionine <=> Menaquinol + S-Adenosyl-L-homocysteine (R09736, EC 2.1.1.163). Catalysed by demethylmenaquinone methyltransferase / 2-methoxy-6-polyprenyl-1,4-benzoquinol methylase: ubiE.
  D-Mannose 6-phosphate <=> D-Mannose 1-phosphate (R01818, EC 5.4.2.8). Catalysed by phosphomannomutase / phosphoglucomutase: LPA45_13305.
  Uroporphyrinogen III <=> Precorrin 2. 2 S-Adenosyl-L-methionine + Uroporphyrinogen III <=> 2 S-Adenosyl-L-homocysteine + Precorrin 2 (R03194, EC 2.1.1.107). Catalysed by uroporphyrin-III C-methyltransferase: cobA (LPA45_13840), cobA (LPA45_27980).
  Anthranilate <=> Anthraniloyl-CoA. ATP + Anthranilate + CoA <=> AMP + Diphosphate + Anthraniloyl-CoA (R00982, EC 6.2.1.32). Catalysed by 2-aminobenzoate-CoA ligase: LPA45_11355.
  Anthraniloyl-CoA <=> 2-Methylquinolin-4-ol. Anthraniloyl-CoA + 2 Malonyl-CoA <=> 2-Methylquinolin-4-ol + 3 CO2 + 3 CoA (R12049, EC 2.3.1.-). Catalysed by acyl carrier protein: acpP (LPA45_11815), LPA45_17865.
  Indoleglycerol phosphate <=> Indole. Indoleglycerol phosphate <=> Indole + D-Glyceraldehyde 3-phosphate (R02340, EC 4.2.1.20). Catalysed by tryptophan synthase alpha chain: trpA; tryptophan synthase beta chain: trpB.
  L-Methionine <=> S-Adenosyl-L-methionine. Orthophosphate + Diphosphate + S-Adenosyl-L-methionine <=> ATP + L-Methionine + H2O (R00177, EC 2.5.1.6). Catalysed by S-adenosylmethionine synthetase: metK (LPA45_00935), LPA45_32140.
  L-4-Hydroxyphenylglycine + L-Arginine + L-Serine <=> Nocardicin G. 5 ATP + 3 L-4-Hydroxyphenylglycine + L-Arginine + L-Serine + H2O <=> 5 AMP + 5 Diphosphate + Nocardicin G + L-4-Hydroxyphenylglycyl-L-arginine (R10880). Catalysed by MbtH protein: LPA45_30095.
  Phosphoenolpyruvate <=> 3-Phosphonopyruvate (R00661, EC 5.4.2.9). Catalysed by phosphoenolpyruvate phosphomutase: aepX (LPA45_31260).
  3-Phosphonopyruvate <=> Phosphonoacetaldehyde. 3-Phosphonopyruvate <=> Phosphonoacetaldehyde + CO2 (R04053, EC 4.1.1.82). Catalysed by phosphonopyruvate decarboxylase: aepY (LPA45_31265).
  L-Serine <=> O-Acetyl-L-serine. L-Serine + Acetyl-CoA <=> O-Acetyl-L-serine + CoA (R00586, EC 2.3.1.30). Catalysed by serine O-acetyltransferase: cysE (LPA45_05600).
  N6-Hydroxy-L-lysine <=> N6-Acetyl-N6-hydroxy-L-lysine. Acetyl-CoA + N6-Hydroxy-L-lysine <=> CoA + N6-Acetyl-N6-hydroxy-L-lysine (R03168, EC 2.3.1.102). Catalysed by acetyl CoA:N6-hydroxylysine acetyl transferase: LPA45_30135.
  Prephenate <=> L-Arogenate. Oxaloacetate + L-Arogenate <=> L-Aspartate + Prephenate (R01731, EC 2.6.1.57). Catalysed by aromatic-amino-acid transaminase: LPA45_05280, LPA45_21655.
  Siroheme <=> 12,18-Didecarboxysiroheme. Siroheme <=> 12,18-Didecarboxysiroheme + 2 CO2 (R12000, EC 4.1.1.111). Catalysed by siroheme decarboxylase: LPA45_27995, LPA45_28000, LPA45_28005.
  L-Arogenate <=> L-Phenylalanine. L-Arogenate <=> L-Phenylalanine + H2O + CO2 (R00691, EC 4.2.1.51). Catalysed by chorismate mutase / prephenate dehydratase: pheA.
  L-Glutamate + L-Cysteine => gamma-L-Glutamyl-L-cysteine. ATP + L-Glutamate + L-Cysteine <=> ADP + Orthophosphate + gamma-L-Glutamyl-L-cysteine (R00894, EC 6.3.2.2). Catalysed by glutamate---cysteine ligase: gshA (LPA45_01395).
  L-Histidine => Hercynine. L-Histidine + 3 S-Adenosyl-L-methionine + H+ <=> Hercynine + 3 S-Adenosyl-L-homocysteine (R01169, EC 2.1.1.44). Catalysed by L-histidine Nalpha-methyltransferase: egtD (LPA45_12435).
  trans,trans-Farnesyl diphosphate <=> di-trans,poly-cis-Undecaprenyl diphosphate. trans,trans-Farnesyl diphosphate + 8 Isopentenyl diphosphate <=> di-trans,poly-cis-Undecaprenyl diphosphate + 8 Diphosphate (R06447, EC 2.5.1.31). Catalysed by undecaprenyl diphosphate synthase: LPA45_09040.
  trans,trans-Farnesyl diphosphate <=> all-trans-Octaprenyl diphosphate. trans,trans-Farnesyl diphosphate + 5 Isopentenyl diphosphate <=> all-trans-Octaprenyl diphosphate + 5 Diphosphate (R09248, EC 2.5.1.90). Catalysed by octaprenyl-diphosphate synthase: ispB (LPA45_15185).
  S-Farnesyl protein <=> Protein C-terminal S-farnesyl-L-cysteine. S-Farnesyl protein + H2O <=> Protein C-terminal S-farnesyl-L-cysteine + Peptide (R09845, EC 3.4.24.84). Catalysed by STE24 endopeptidase: LPA45_12485.
  Acyl-carrier protein + Malonyl-CoA <=> Malonyl-[acyl-carrier protein]. Malonyl-CoA + Acyl-carrier protein <=> CoA + Malonyl-[acyl-carrier protein] (R01626, EC 2.3.1.39). Catalysed by [acyl-carrier-protein] S-malonyltransferase: fabD (LPA45_11825).
  Acetyl-CoA <=> Malonyl-CoA. ATP + Acetyl-CoA + HCO3- <=> ADP + Orthophosphate + Malonyl-CoA (R00742, EC 6.4.1.2). Catalysed by acetyl-CoA carboxylase, biotin carboxylase subunit: accC (LPA45_14735); acetyl-CoA carboxylase carboxyl transferase subunit alpha: LPA45_05635; acetyl-CoA carboxylase carboxyl transferase subunit beta: accD (LPA45_12025); acetyl-CoA carboxylase biotin carboxyl carrier protein: accB (LPA45_14730); acetyl-CoA/propionyl-CoA/long-chain acyl-CoA carboxylase, biotin carboxylase, biotin carboxyl carrier protein: LPA45_07605.
  Acetaldehyde <=> Acetate. Acetaldehyde + NAD+ + H2O <=> Acetate + NADH + H+ (R00710, EC 1.2.1.3). Catalysed by aldehyde dehydrogenase (NAD+): LPA45_03630, LPA45_08260, LPA45_08830, LPA45_18325.
  Acetate <=> Acetyl-CoA. ATP + Acetate + CoA <=> AMP + Diphosphate + Acetyl-CoA (R00235, EC 6.2.1.1). Catalysed by acetyl-CoA synthetase: LPA45_05500, acs (LPA45_07655), acs (LPA45_11610), LPA45_21525.
  Propanoyl-CoA + Acetyl-CoA <=> 2-Methylacetoacetyl-CoA. Propanoyl-CoA + Acetyl-CoA <=> CoA + 2-Methylacetoacetyl-CoA (R00927, EC 2.3.1.16). Catalysed by acetyl-CoA acyltransferase: LPA45_02170, LPA45_06850, LPA45_08605, LPA45_23515, LPA45_23930, LPA45_23960.
  Acetaldehyde <=> Acetate. Acetaldehyde + NADP+ + H2O <=> Acetate + NADPH + H+ (R00711, EC 1.2.1.-). Catalysed by aldehyde dehydrogenase: LPA45_29005.
  Malonyl-CoA <=> Dodecanoyl-[acyl-carrier protein]. Malonyl-CoA + Acetyl-CoA <=> Dodecanoyl-[acyl-carrier protein] (R11671). Catalysed by 3-oxoacyl-[acyl-carrier protein] reductase: LPA45_03620, LPA45_04230, LPA45_05745, fabG (LPA45_11820), LPA45_18970, LPA45_19025, LPA45_21745, LPA45_25760, fabG (LPA45_26500); enoyl-[acyl-carrier protein] reductase I: fabI (LPA45_11085), fabI (LPA45_31575); [acyl-carrier-protein] S-malonyltransferase: fabD.
  4-Hydroxybenzoyl-CoA <=> 4-Hydroxybenzoate. 4-Hydroxybenzoyl-CoA + H2O <=> 4-Hydroxybenzoate + CoA (R01301, EC 3.1.2.23). Catalysed by 4-hydroxybenzoyl-CoA thioesterase: LPA45_11350.
  L-Aspartate <=> Oxaloacetate. L-Aspartate + 2-Oxoglutarate <=> Oxaloacetate + L-Glutamate (R00355, EC 2.6.1.1). Catalysed by aspartate aminotransferase: LPA45_07320.
  Pyruvate <=> Phosphoenolpyruvate. ATP + Pyruvate + H2O <=> AMP + Phosphoenolpyruvate + Orthophosphate (R00199, EC 2.7.9.2). Catalysed by pyruvate, water dikinase: ppsA (LPA45_08975).
  Pyruvate <=> Phosphoenolpyruvate. ATP + Pyruvate <=> ADP + Phosphoenolpyruvate (R00200, EC 2.7.1.40). Catalysed by pyruvate kinase: pyk (LPA45_02745), pyk (LPA45_17055), pyk (LPA45_24745).
  Pyruvate <=> Acetyl-CoA. Pyruvate + CoA + NAD+ <=> Acetyl-CoA + CO2 + NADH + H+ (R00209, EC 1.2.1.104). Catalysed by pyruvate dehydrogenase E1 component: aceE (LPA45_06185), mdeB (LPA45_24820); dihydrolipoyl dehydrogenase: lpdA, LPA45_21570; pyruvate dehydrogenase E2 component (dihydrolipoyllysine-residue acetyltransferase): aceF (LPA45_06190), LPA45_25550.
  Oxaloacetate <=> Phosphoenolpyruvate. GTP + Oxaloacetate <=> GDP + Phosphoenolpyruvate + CO2 (R00431, EC 4.1.1.32). Catalysed by phosphoenolpyruvate carboxykinase (GTP): LPA45_17620.
  Oxaloacetate <=> Phosphoenolpyruvate. ITP + Oxaloacetate <=> IDP + Phosphoenolpyruvate + CO2 (R00726, EC 4.1.1.32). Catalysed by phosphoenolpyruvate carboxykinase (GTP): LPA45_17620.
  4-Coumarate <=> 4-Hydroxystyrene. 4-Coumarate <=> 4-Hydroxystyrene + CO2 (R02952, EC 4.1.1.102). Catalysed by flavin prenyltransferase: LPA45_15775.
  Sinapyl alcohol <=> Syringyl lignin (R03919, EC 1.11.1.21). Catalysed by catalase-peroxidase: katG (LPA45_12775).
  L-Tyrosine <=> 3-(4-Hydroxyphenyl)pyruvate. L-Tyrosine + 2-Oxoglutarate <=> 3-(4-Hydroxyphenyl)pyruvate + L-Glutamate (R00734, EC 2.6.1.1, 2.6.1.57, 2.6.1.9). Catalysed by aspartate aminotransferase: LPA45_07320; histidinol-phosphate aminotransferase: hisC; aromatic-amino-acid transaminase: LPA45_05280, LPA45_21655.
  Coniferyl alcohol <=> Guaiacyl lignin (R02596, EC 1.11.1.21). Catalysed by catalase-peroxidase: katG.
  4-Coumaryl alcohol <=> p-Hydroxyphenyl lignin (R04007, EC 1.11.1.21). Catalysed by catalase-peroxidase: katG.
  Dimethylallyl diphosphate <=> tRNA containing 6-isopentenyladenosine. Dimethylallyl diphosphate + tRNA adenine <=> Diphosphate + tRNA containing 6-isopentenyladenosine (R01122, EC 2.5.1.75). Catalysed by tRNA dimethylallyltransferase: miaA (LPA45_14230).
  Dimethylallyl diphosphate <=> 1-Hydroxy-2-methyl-2-butenyl 4-diphosphate. Dimethylallyl diphosphate + 2 Oxidized ferredoxin + H2O <=> 1-Hydroxy-2-methyl-2-butenyl 4-diphosphate + 2 Reduced ferredoxin + 2 H+ (R08210, EC 1.17.7.4). Catalysed by 4-hydroxy-3-methylbut-2-en-1-yl diphosphate reductase: ispH.
  Menaquinone <=> Menaquinol. Menaquinone + H+ + NADH <=> Menaquinol + NAD+ (R02964, EC 1.6.5.2). Catalysed by NAD(P)H dehydrogenase (quinone): LPA45_27825; NAD(P)H dehydrogenase (quinone): wrbA (LPA45_05860), wrbA (LPA45_22570), LPA45_28625.
  Phenazine-1-carboxylate <=> 1-Hydroxyphenazine. Phenazine-1-carboxylate + NADH + Oxygen + H+ <=> 1-Hydroxyphenazine + NAD+ + CO2 + H2O (R11578, EC 1.14.13.218). Catalysed by 5-methylphenazine-1-carboxylate 1-monooxygenase: LPA45_02800.
  Phylloquinol <=> Phylloquinone. Phylloquinone + NADH + H+ <=> Phylloquinol + NAD+ (R03816, EC 1.6.5.2). Catalysed by NAD(P)H dehydrogenase (quinone): LPA45_27825; NAD(P)H dehydrogenase (quinone): wrbA, LPA45_28625.
  L-Valine <=> 3-Methyl-2-oxobutanoic acid. L-Valine + Pyruvate <=> 3-Methyl-2-oxobutanoic acid + L-Alanine (R01215, EC 2.6.1.66). Catalysed by alanine-synthesizing transaminase: LPA45_10375.
  2-Oxoglutarate <=> Succinyl-CoA. 2-Oxoglutarate + CoA + NAD+ <=> Succinyl-CoA + CO2 + NADH + H+ (R08549, EC 1.2.1.105). Catalysed by 2-oxoglutarate dehydrogenase E1 component: LPA45_10650; dihydrolipoyl dehydrogenase: lpdA, LPA45_21570; 2-oxoglutarate dehydrogenase E2 component (dihydrolipoamide succinyltransferase): odhB (LPA45_10645).
  L-Glutamate <=> 2-Oxoglutarate. 2 L-Glutamate + NADP+ <=> L-Glutamine + 2-Oxoglutarate + NADPH + H+ (R00114, EC 1.4.1.13). Catalysed by glutamate synthase (NADPH) large chain: LPA45_16185; glutamate synthase (NADPH) small chain: LPA45_16180.
  L-Glutamate <=> L-Glutamyl 5-phosphate. ATP + L-Glutamate <=> ADP + L-Glutamyl 5-phosphate (R00239, EC 2.7.2.11). Catalysed by glutamate 5-kinase: proB (LPA45_15160).
  L-Glutamate <=> N-Acetyl-L-glutamate. Acetyl-CoA + L-Glutamate <=> CoA + N-Acetyl-L-glutamate (R00259, EC 2.3.1.1). Catalysed by glutamate N-acetyltransferase / amino-acid N-acetyltransferase: argJ (LPA45_15240); amino-acid N-acetyltransferase: argA (LPA45_10740).
  N-Acetyl-L-glutamate <=> N-Acetyl-L-glutamate 5-phosphate. ATP + N-Acetyl-L-glutamate <=> ADP + N-Acetyl-L-glutamate 5-phosphate (R02649, EC 2.7.2.8). Catalysed by acetylglutamate kinase: argB (LPA45_00830).
  L-Glutamate + L-Aspartate 4-semialdehyde <=> 2-Oxoglutarate + L-2,4-Diaminobutanoate (R06977, EC 2.6.1.76). Catalysed by diaminobutyrate-2-oxoglutarate transaminase: LPA45_30080.
  Uroporphyrinogen I <=> Coproporphyrinogen I. Uroporphyrinogen I <=> Coproporphyrinogen I + 4 CO2 (R04972, EC 4.1.1.37). Catalysed by uroporphyrinogen decarboxylase: hemE.
  Heme <=> Heme O. Heme + H2O + trans,trans-Farnesyl diphosphate <=> Heme O + Diphosphate (R07411, EC 2.5.1.141). Catalysed by heme o synthase: cyoE (LPA45_01555).
  Heme O <=> Heme A. Heme O + H2O + 2 Acceptor <=> Heme A + 2 Reduced acceptor (R07412, EC 1.17.99.9). Catalysed by heme a synthase: LPA45_01550.
  3-Phospho-D-glycerate <=> 3-Phospho-D-glyceroyl phosphate. ATP + 3-Phospho-D-glycerate <=> ADP + 3-Phospho-D-glyceroyl phosphate (R01512, EC 2.7.2.3). Catalysed by phosphoglycerate kinase: LPA45_02740, LPA45_18750.
  3-Phospho-D-glycerate <=> 3-Phosphonooxypyruvate. 3-Phospho-D-glycerate + NAD+ <=> 3-Phosphonooxypyruvate + NADH + H+ (R01513, EC 1.1.1.95). Catalysed by D-3-phosphoglycerate dehydrogenase / 2-oxoglutarate reductase: LPA45_17625, serA (LPA45_23145).
  L-Serine <=> Pyruvate. L-Serine <=> Pyruvate + Ammonia (R00220, EC 4.3.1.17, 4.3.1.19). Catalysed by L-serine dehydratase: LPA45_17175; threonine dehydratase: ilvA (LPA45_01995), ilvA (LPA45_12455).
  L-Serine <=> O-Phospho-L-serine. O-Phospho-L-serine + H2O <=> L-Serine + Orthophosphate (R00582, EC 3.1.3.3). Catalysed by phosphoserine phosphatase: serB (LPA45_06545).
  O-Phospho-L-serine <=> 3-Phosphonooxypyruvate. O-Phospho-L-serine + 2-Oxoglutarate <=> 3-Phosphonooxypyruvate + L-Glutamate (R04173, EC 2.6.1.52). Catalysed by phosphoserine aminotransferase: serC (LPA45_03865).
  L-Cystathionine <=> L-Homocysteine. L-Cystathionine + H2O <=> L-Homocysteine + Ammonia + Pyruvate (R01286, EC 4.4.1.13). Catalysed by cysteine-S-conjugate beta-lyase: LPA45_06520, metC (LPA45_31115).
  L-Homocysteine <=> L-Methionine. 5-Methyltetrahydrofolate + L-Homocysteine <=> Tetrahydrofolate + L-Methionine (R00946, EC 2.1.1.13). Catalysed by 5-methyltetrahydrofolate--homocysteine methyltransferase: LPA45_00545, metH (LPA45_00550).
  2-(2'-Methylthio)ethylmalic acid <=> 3-(2'-Methylthio)ethylmalic acid (R08620, EC 4.2.1.170). Catalysed by 3-isopropylmalate/(R)-2-methylmalate dehydratase large subunit: leuC, LPA45_08500.
  2-Oxo-5-methylthiopentanoic acid <=> Homomethionine. 2-Oxo-5-methylthiopentanoic acid + L-Amino acid <=> Homomethionine + 2-Oxo acid (R08622, EC 2.6.1.-). Catalysed by branched-chain amino acid aminotransferase: LPA45_02715.
  L-Homocysteine <=> L-Methionine. 5-Methyltetrahydropteroyltri-L-glutamate + L-Homocysteine <=> Tetrahydropteroyltri-L-glutamate + L-Methionine (R04405, EC 2.1.1.14). Catalysed by 5-methyltetrahydropteroyltriglutamate--homocysteine methyltransferase: metE (LPA45_18075).
  D-Glycerate <=> 2-Phospho-D-glycerate. D-Glycerate + ATP <=> 2-Phospho-D-glycerate + ADP (R08572, EC 2.7.1.165). Catalysed by glycerate 2-kinase: LPA45_02240, LPA45_17050, LPA45_24750.
  2-Phospho-D-glycerate <=> Phosphoenolpyruvate. 2-Phospho-D-glycerate <=> Phosphoenolpyruvate + H2O (R00658, EC 4.2.1.11). Catalysed by enolase 1/2/3: eno (LPA45_05470).
  2-Phospho-D-glycerate <=> 3-Phospho-D-glycerate (R01518, EC 5.4.2.11). Catalysed by 2,3-bisphosphoglycerate-dependent phosphoglycerate mutase: gpmA (LPA45_01450); 2,3-bisphosphoglycerate-dependent phosphoglycerate mutase: LPA45_02325.
  Ammonia <=> L-Glutamine. L-Glutamine + H2O <=> L-Glutamate + Ammonia (R00256, EC 3.5.1.38, 6.3.5.5). Catalysed by carbamoyl-phosphate synthase large subunit: carB; carbamoyl-phosphate synthase small subunit: carA; glutamin-(asparagin-)ase: LPA45_08715.
  L-Proline <=> (S)-1-Pyrroline-5-carboxylate. L-Proline + NAD+ <=> (S)-1-Pyrroline-5-carboxylate + NADH + H+ (R01248, EC 1.5.1.2). Catalysed by pyrroline-5-carboxylate reductase: proC (LPA45_14410).
  L-Proline <=> (S)-1-Pyrroline-5-carboxylate. L-Proline + NADP+ <=> (S)-1-Pyrroline-5-carboxylate + NADPH + H+ (R01251, EC 1.5.1.2). Catalysed by pyrroline-5-carboxylate reductase: proC.
  L-Proline <=> (S)-1-Pyrroline-5-carboxylate. L-Proline + Quinone <=> (S)-1-Pyrroline-5-carboxylate + Hydroquinone (R01253, EC 1.5.5.2). Catalysed by RHH-type transcriptional regulator, proline utilization regulon repressor / proline dehydrogenase / delta 1-pyrroline-5-carboxylate dehydrogenase: putA (LPA45_17215).
  ATP + Glycerol <=> ADP + sn-Glycerol 3-phosphate (R00847, EC 2.7.1.30). Catalysed by glycerol kinase: glpK (LPA45_11525).
  Links D-Glyceraldehyde and D-Glycerate. D-Glyceraldehyde + NAD+ + H2O <=> D-Glycerate + NADH + H+ (R01752, EC 1.2.1.3). Catalysed by aldehyde dehydrogenase (NAD+): LPA45_03630, LPA45_08260, LPA45_08830, LPA45_18325.
  CDP-diacylglycerol <=> Phosphatidylserine. CDP-diacylglycerol + L-Serine <=> CMP + Phosphatidylserine (R01800, EC 2.7.8.8). Catalysed by CDP-diacylglycerol---serine O-phosphatidyltransferase: pssA (LPA45_04705), LPA45_21440.
  Phosphatidylserine <=> Phosphatidylethanolamine. Phosphatidylserine <=> Phosphatidylethanolamine + CO2 (R02055, EC 4.1.1.65). Catalysed by phosphatidylserine decarboxylase: LPA45_04700.
  Phosphatidate <=> CDP-diacylglycerol. CTP + Phosphatidate <=> Diphosphate + CDP-diacylglycerol (R01799, EC 2.7.7.41). Catalysed by phosphatidate cytidylyltransferase: LPA45_09035, LPA45_09255.
  Phosphatidate <=> 1-Acyl-sn-glycerol 3-phosphate. Phosphatidate + CoA <=> 1-Acyl-sn-glycerol 3-phosphate + Acyl-CoA (R02241, EC 2.3.1.51). Catalysed by 1-acyl-sn-glycerol-3-phosphate acyltransferase: LPA45_02455, LPA45_13455.
